698954.3 (emmamglass/bacterialvaginosis_interactions): One carbon pool by folate
Organism: Gardnerella vaginalis 6420B
14 reactions and 9 genes.
The model file names no subsystems; reactions are grouped by the subsystem or pathway that their identifiers have in BiGG, VMH, KEGG or MetaCyc, so a group may be only a fragment of its pathway.
Gene identifiers with a prefix, such as lpil:LIP_0154, appear to be sequence matches in KEGG and can belong to other species.

reaction | equation | compartment | EC | gene rule | PMID
rxn32228_c: 5-Formyltetrahydrofolate Cyclo-Ligase | 5-Formyltetrahydrofolate + ATP → ADP + Phosphate + 5-10-Methenyltetrahydrofolate | cytosol | 6.3.3.2 | lpil:LIP_0154 | -
rxn35343_c: N2-Formyl-N1-(5-phospho-D-ribosyl)glycinamide formyltransferase | N-Formyl-GAR + 2 H+ + Tetrahydrofolate ⇌ 5-10-Methenyltetrahydrofolate + GAR + H2O | cytosol | 2.1.2.2 | gva:HMPREF0424_1029 | -
rxn35246_c: Methenyltetrahydrofolate Cyclohydrolase | H+ + 10-Formyltetrahydrofolate ⇌ H2O + 5-10-Methenyltetrahydrofolate | cytosol | 3.5.4.9 | gva:HMPREF0424_0600 | -
rxn32777_c: Methylenetetrahydrofolate Dehydrogenase (Nadp+) | NADPH + 5-10-Methenyltetrahydrofolate ⇌ NADP + 5-10-Methylenetetrahydrofolate | cytosol | 1.5.1.5 | gva:HMPREF0424_0600 | -
rxn35346_c: 5-Methyltetrahydrofolate:Nad+ Oxidoreductase | NADH + H+ + 5-10-Methylenetetrahydrofolate ⇌ NAD + 5-Methyltetrahydrofolate | cytosol | 1.5.1.20 | gva:HMPREF0424_0933 | -
rxn31870_c: 5,10-methylenetetrahydrofolate reductase (FADH)-(NADP) | NADPH + H+ + 5-10-Methylenetetrahydrofolate ⇌ NADP + 5-Methyltetrahydrofolate | cytosol | 1.5.1.20 | gva:HMPREF0424_0933 | -
rxn30128_c: 10-Formyltetrahydrofolate:L-methionyl-tRNA N-formyltransferase | L-Methionyl-tRNA + 10-Formyltetrahydrofolate ⇌ N-Formylmethionyl-tRNA + H+ + Tetrahydrofolate | cytosol | 2.1.2.9 | thep:DYI95_004580 or gva:HMPREF0424_0899 or tmr:Tmar_0918 | -
rxn12649_c: 5,6,7,8-Tetrahydrofolate:Nadp+ Oxidoreductase | Folate + 2 NADPH + 2 H+ ⇌ 2 NADP + Tetrahydrofolate | cytosol | 1.5.1.3 | gva:HMPREF0424_0405 | -
rxn30104_c: 5,6,7,8-tetrahydrofolate:NADP+ oxidoreductase | NADP + Tetrahydrofolate ⇌ NADPH + H+ + Dihydrofolate | cytosol | 1.5.1.3 | gva:HMPREF0424_0405 | -
rxn01601_c: Dihydrofolate:NAD+ oxidoreductase | Dihydrofolate + NAD ⇌ NADH + H+ + Folate | cytosol | 1.5.1.3 | gva:HMPREF0424_0405 | -
rxn14120_c: 5,6,7,8-Tetrahydrofolate:NAD+ oxidoreductase | 2 NAD + Tetrahydrofolate ⇌ 2 NADH + 2 H+ + Folate | cytosol | 1.5.1.3 | gva:HMPREF0424_0405 | -
rxn01602_c: Dihydrofolate:NADP+ oxidoreductase | NADP + Dihydrofolate ⇌ NADPH + H+ + Folate | cytosol | 1.5.1.3 | gva:HMPREF0424_0405 | -
rxn32434_c: 5,6,7,8-Tetrahydrofolate:NAD+ oxidoreductase | NADH + H+ + Dihydrofolate ⇌ NAD + Tetrahydrofolate | cytosol | 1.5.1.3 | gva:HMPREF0424_0405 | -
rxn31923_c: Formate--Tetrahydrofolate Ligase | ATP + Formate + Tetrahydrofolate ⇌ ADP + Phosphate + 10-Formyltetrahydrofolate | cytosol | 6.3.4.3 | gva:HMPREF0424_1261 | -

Genes: thep:DYI95_004580, gva:HMPREF0424_0899, tmr:Tmar_0918, gva:HMPREF0424_0933, gva:HMPREF0424_1029, gva:HMPREF0424_0405, gva:HMPREF0424_1261, lpil:LIP_0154, gva:HMPREF0424_0600